One subsystem of SRR9205770.asm1 (Gibbons-Lab/2021_microbiome_course_data), a genome-scale metabolic model of an organism or community that the file does not name: 5 reactions and 3 genes.
The model file names no subsystems; reactions are grouped by the subsystem or pathway that their identifiers have in BiGG, VMH, KEGG or MetaCyc, so a group may be only a fragment of its pathway.

1. Nicotinate-mononucleotide adenylyltransferase, EC 6.3.5.1
   ATP + Deamino-NAD+ + L-Glutamine + H2O => AMP + L-Glutamate + H+ + Nicotinamide adenine dinucleotide + Diphosphate  (cytosol)
   Genes: k141_85_3
   Rhea 24384, 24385; KEGG R00257; MetaNetX MNXR97678

2. Nicotinamide ribonucleotide phosphohydrolase, EC 3.1.3.-, 3.1.3.5
   H2O + NMN => Phosphate + N Ribosylnicotinamide  (cytosol)
   Genes: k141_17_154
   Rhea 30815, 30816; KEGG R02323; MetaNetX MNXR101970

3. Purine nucleoside phosphorylase, EC 2.4.2.1
   Phosphate + N Ribosylnicotinamide <=> H+ + Nicotinamide + Alpha-D-Ribose 1-phosphate  (cytosol)
   Genes: k141_76_38
   KEGG R02294; MetaNetX MNXR103048

4. Nucleotide phosphatase, EC 2.4.2.1
   H+ + Nicotinate + Alpha-D-Ribose 1-phosphate => Nicotinate D-ribonucleoside + Phosphate  (cytosol)
   Genes: k141_76_38
   KEGG R02295; MetaNetX MNXR102011

5. 5'-nucleotidase, EC 3.1.3.-, 3.1.3.5
   H2O + Nicotinate D-ribonucleotide => Nicotinate D-ribonucleoside + Phosphate  (cytosol)
   Genes: k141_17_154
   Rhea 30935, 30936; KEGG R03346; MetaNetX MNXR102027

Genes: k141_85_3, k141_17_154, k141_76_38

Subsystem: NAD Metabolism